Anaerostipes caccae DSM 14662 (cgj-tang/MAMBO_MCMC_run): Fatty acid synthesis
Organism: Anaerostipes caccae L1-92
63 reactions and 15 genes.
The model file names no subsystems; reactions are grouped by the subsystem or pathway that their identifiers have in BiGG, VMH, KEGG or MetaCyc, so a group may be only a fragment of its pathway.

1. 10-methyl-undecanoyl-ACPmalonyl-[acyl-carrier-protein] C-acyltransferase (decarboxylating) (3OAS10M11), EC 2.3.1.41
   10-methyl-undecanoyl-ACP + H+ + Malonyl-[acyl-carrier protein] => 12-methyl-3-oxo-tridecanoyl-ACP + acyl carrier protein + CO2  (cytosol)
   Genes: 0000000.0.peg.1872 and 0000000.0.peg.2930

2. 12-methyl-3-oxo-tridecanoyl-ACPNADP+ oxidoreductase (3OAR12M13), EC 1.1.1.100
   12-methyl-3-oxo-tridecanoyl-ACP + H+ + NADPH <=> 12-methyl-3-hydroxy-tridecanoyl-ACP + NADP+  (cytosol)
   Genes: 0000000.0.peg.2173 or 0000000.0.peg.2503 or 0000000.0.peg.291 or 0000000.0.peg.2929 or 0000000.0.peg.3014 or 0000000.0.peg.3364 or 0000000.0.peg.933 or 0000000.0.peg.975

3. 12-methyl-3-hydroxy-tridecanoyl-ACP hydro-lyase (3HAD12M13), EC 4.2.1.59
   12-methyl-3-hydroxy-tridecanoyl-ACP => 12-methyl-trans-tridec-2-enoyl-ACP + H2O  (cytosol)
   Genes: 0000000.0.peg.2932

4. 10-methyl-dodecanoyl-ACPmalonyl-[acyl-carrier-protein] C-acyltransferase (decarboxylating) (3OAS10M12), EC 2.3.1.41
   10-methyl-dodecanoyl-ACP + H+ + Malonyl-[acyl-carrier protein] => 12-methyl-3-oxo-tetra-decanoyl-ACP + acyl carrier protein + CO2  (cytosol)
   Genes: 0000000.0.peg.1872 and 0000000.0.peg.2930

5. 12-methyl-3-oxo-tetra-decanoyl-ACPNADP+ oxidoreductase (3OAR12M14), EC 1.1.1.100
   12-methyl-3-oxo-tetra-decanoyl-ACP + H+ + NADPH <=> 12-methyl-3-hydroxy-tetra-decanoyl-ACP + NADP+  (cytosol)
   Genes: 0000000.0.peg.2173 or 0000000.0.peg.2503 or 0000000.0.peg.291 or 0000000.0.peg.2929 or 0000000.0.peg.3014 or 0000000.0.peg.3364 or 0000000.0.peg.933 or 0000000.0.peg.975

6. 12-methyl-3-hydroxy-tetra-decanoyl-ACP hydro-lyase (3HAD12M14), EC 4.2.1.59
   12-methyl-3-hydroxy-tetra-decanoyl-ACP => 12-methyl-trans-tetra-dec-2-enoyl-ACP + H2O  (cytosol)
   Genes: 0000000.0.peg.2932

7. 11-methyl-dodecanoyl-ACPmalonyl-[acyl-carrier-protein] C-acyltransferase (decarboxylating) (3OAS11M12), EC 2.3.1.41
   11-methyl-dodecanoyl-ACP + H+ + Malonyl-[acyl-carrier protein] => 13-methyl-3-oxo-tetra-decanoyl-ACP + acyl carrier protein + CO2  (cytosol)
   Genes: 0000000.0.peg.1872 and 0000000.0.peg.2930

8. 13-methyl-3-oxo-tetra-decanoyl-ACPNADP+ oxidoreductase (3OAR13M14), EC 1.1.1.100
   13-methyl-3-oxo-tetra-decanoyl-ACP + H+ + NADPH <=> 13-methyl-3-hydroxy-tetra-decanoyl-ACP + NADP+  (cytosol)
   Genes: 0000000.0.peg.2173 or 0000000.0.peg.2503 or 0000000.0.peg.291 or 0000000.0.peg.2929 or 0000000.0.peg.3014 or 0000000.0.peg.3364 or 0000000.0.peg.933 or 0000000.0.peg.975

9. 13-methyl-3-hydroxy-tetra-decanoyl-ACP hydro-lyase (3HAD13M14), EC 4.2.1.59
   13-methyl-3-hydroxy-tetra-decanoyl-ACP => 13-methyl-trans-tetra-dec-2-enoyl-ACP + H2O  (cytosol)
   Genes: 0000000.0.peg.2932

10. 12-methyl-tridecanoyl-ACPmalonyl-[acyl-carrier-protein] C-acyltransferase (decarboxylating) (3OAS12M13), EC 2.3.1.41
   12-methyl-tridecanoyl-ACP + H+ + Malonyl-[acyl-carrier protein] => 14-methyl-3-oxo-pentadecanoyl-ACP + acyl carrier protein + CO2  (cytosol)
   Genes: 0000000.0.peg.1872 and 0000000.0.peg.2930

11. 14-methyl-3-oxo-pentadecanoyl-ACPNADP+ oxidoreductase (3OAR14M15), EC 1.1.1.100
   14-methyl-3-oxo-pentadecanoyl-ACP + H+ + NADPH <=> 14-methyl-3-hydroxy-pentadecanoyl-ACP + NADP+  (cytosol)
   Genes: 0000000.0.peg.2173 or 0000000.0.peg.2503 or 0000000.0.peg.291 or 0000000.0.peg.2929 or 0000000.0.peg.3014 or 0000000.0.peg.3364 or 0000000.0.peg.933 or 0000000.0.peg.975

12. 14-methyl-3-hydroxy-pentadecanoyl-ACP hydro-lyase (3HAD14M15), EC 4.2.1.59
   14-methyl-3-hydroxy-pentadecanoyl-ACP => 14-methyl-trans-pentadec-2-enoyl-ACP + H2O  (cytosol)
   Genes: 0000000.0.peg.2932

13. 12-methyl-tetra-decanoyl-ACPmalonyl-[acyl-carrier-protein] C-acyltransferase (decarboxylating) (3OAS12M14), EC 2.3.1.41
   12-methyl-tetra-decanoyl-ACP + H+ + Malonyl-[acyl-carrier protein] => 14-methyl-3-oxo-hexa-decanoyl-ACP + acyl carrier protein + CO2  (cytosol)
   Genes: 0000000.0.peg.1872 and 0000000.0.peg.2930

14. 14-methyl-3-oxo-hexa-decanoyl-ACPNADP+ oxidoreductase (3OAR14M16), EC 1.1.1.100
   14-methyl-3-oxo-hexa-decanoyl-ACP + H+ + NADPH <=> 14-methyl-3-hydroxy-hexa-decanoyl-ACP + NADP+  (cytosol)
   Genes: 0000000.0.peg.2173 or 0000000.0.peg.2503 or 0000000.0.peg.291 or 0000000.0.peg.2929 or 0000000.0.peg.3014 or 0000000.0.peg.3364 or 0000000.0.peg.933 or 0000000.0.peg.975

15. 14-methyl-3-hydroxy-hexa-decanoyl-ACP hydro-lyase (3HAD14M16), EC 4.2.1.59
   14-methyl-3-hydroxy-hexa-decanoyl-ACP => 14-methyl-trans-hexa-dec-2-enoyl-ACP + H2O  (cytosol)
   Genes: 0000000.0.peg.2932

16. 13-methyl-tetra-decanoyl-ACPmalonyl-[acyl-carrier-protein] C-acyltransferase (decarboxylating) (3OAS13M14), EC 2.3.1.41
   13-methyl-tetra-decanoyl-ACP + H+ + Malonyl-[acyl-carrier protein] => 15-methyl-3-oxo-hexa-decanoyl-ACP + acyl carrier protein + CO2  (cytosol)
   Genes: 0000000.0.peg.1872 and 0000000.0.peg.2930

17. 15-methyl-3-oxo-hexa-decanoyl-ACPNADP+ oxidoreductase (3OAR15M16), EC 1.1.1.100
   15-methyl-3-oxo-hexa-decanoyl-ACP + H+ + NADPH <=> 15-methyl-3-hydroxy-hexa-decanoyl-ACP + NADP+  (cytosol)
   Genes: 0000000.0.peg.2173 or 0000000.0.peg.2503 or 0000000.0.peg.291 or 0000000.0.peg.2929 or 0000000.0.peg.3014 or 0000000.0.peg.3364 or 0000000.0.peg.933 or 0000000.0.peg.975

18. 15-methyl-3-hydroxy-hexa-decanoyl-ACP hydro-lyase (3HAD15M16), EC 4.2.1.59
   15-methyl-3-hydroxy-hexa-decanoyl-ACP => 15-methyl-trans-hexa-dec-2-enoyl-ACP + H2O  (cytosol)
   Genes: 0000000.0.peg.2932

19. 2-methylpropionyl-ACPmalonyl-[acyl-carrier-protein] C-acyltransferase (decarboxylating) (3OAS2M3), EC 2.3.1.41
   2-methylpropionyl-ACP,isobutyryl-ACP + H+ + Malonyl-[acyl-carrier protein] => 4-methyl-3-oxo-pentanoyl-ACP + acyl carrier protein + CO2  (cytosol)
   Genes: 0000000.0.peg.1872 and 0000000.0.peg.2930

20. 4-methyl-3-oxo-pentanoyl-ACPNADP+ oxidoreductase (3OAR4M5), EC 1.1.1.100
   4-methyl-3-oxo-pentanoyl-ACP + H+ + NADPH <=> 4-methyl-3-hydroxy-pentanoyl-ACP + NADP+  (cytosol)
   Genes: 0000000.0.peg.2173 or 0000000.0.peg.2503 or 0000000.0.peg.291 or 0000000.0.peg.2929 or 0000000.0.peg.3014 or 0000000.0.peg.3364 or 0000000.0.peg.933 or 0000000.0.peg.975

21. 4-methyl-3-hydroxy-pentanoyl-ACP hydro-lyase (3HAD4M5), EC 4.2.1.59
   4-methyl-3-hydroxy-pentanoyl-ACP => 4-methyl-trans-pent-2-enoyl-ACP + H2O  (cytosol)
   Genes: 0000000.0.peg.2932

22. 3-methylbutanoyl-ACPmalonyl-[acyl-carrier-protein] C-acyltransferase (decarboxylating) (3OAS3M4), EC 2.3.1.41
   3-methylbutanoyl-ACP,isovaleryl-ACP + H+ + Malonyl-[acyl-carrier protein] => 5-methyl-3-oxo-hexanoyl-ACP + acyl carrier protein + CO2  (cytosol)
   Genes: 0000000.0.peg.1872 and 0000000.0.peg.2930

23. 5-methyl-3-oxo-hexanoyl-ACPNADP+ oxidoreductase (3OAR5M6), EC 1.1.1.100
   5-methyl-3-oxo-hexanoyl-ACP + H+ + NADPH <=> 5-methyl-3-hydroxy-hexanoyl-ACP + NADP+  (cytosol)
   Genes: 0000000.0.peg.2173 or 0000000.0.peg.2503 or 0000000.0.peg.291 or 0000000.0.peg.2929 or 0000000.0.peg.3014 or 0000000.0.peg.3364 or 0000000.0.peg.933 or 0000000.0.peg.975

24. 5-methyl-3-hydroxy-hexanoyl-ACP hydro-lyase (3HAD5M6), EC 4.2.1.59
   5-methyl-3-hydroxy-hexanoyl-ACP => 5-methyl-trans-hex-2-enoyl-ACP + H2O  (cytosol)
   Genes: 0000000.0.peg.2932

25. 4-methyl-3-oxo-hexanoyl-ACPmalonyl-[acyl-carrier-protein] C-acyltransferase (decarboxylating) (3OAS4M3O6), EC 2.3.1.41
   2-methylbutanoyl-ACP,2-methylbutyryl-ACP + H+ + Malonyl-[acyl-carrier protein] => 4-methyl-3-oxo-hexanoyl-ACP + acyl carrier protein + CO2  (cytosol)
   Genes: 0000000.0.peg.1872 and 0000000.0.peg.2930

26. 4-methyl-3-oxo-hexanoyl-ACPNADP+ oxidoreductase (3OAR4M6), EC 1.1.1.100
   4-methyl-3-oxo-hexanoyl-ACP + H+ + NADPH <=> 4-methyl-3-hydroxy-hexanoyl-ACP + NADP+  (cytosol)
   Genes: 0000000.0.peg.2173 or 0000000.0.peg.2503 or 0000000.0.peg.291 or 0000000.0.peg.2929 or 0000000.0.peg.3014 or 0000000.0.peg.3364 or 0000000.0.peg.933 or 0000000.0.peg.975

27. 4-methyl-3-hydroxy-hexanoyl-ACP hydro-lyase (3HAD4M6), EC 4.2.1.59
   4-methyl-3-hydroxy-hexanoyl-ACP => 4-methyl-trans-hex-2-enoyl-ACP + H2O  (cytosol)
   Genes: 0000000.0.peg.2932

28. 4-methyl-pentanoyl-ACPmalonyl-[acyl-carrier-protein] C-acyltransferase (decarboxylating) (3OAS4M5), EC 2.3.1.41
   4-methyl-pentanoyl-ACP + H+ + Malonyl-[acyl-carrier protein] => 6-methyl-3-oxo-heptanoyl-ACP + acyl carrier protein + CO2  (cytosol)
   Genes: 0000000.0.peg.1872 and 0000000.0.peg.2930

29. 6-methyl-3-oxo-heptanoyl-ACPNADP+ oxidoreductase (3OAR6M7), EC 1.1.1.100
   6-methyl-3-oxo-heptanoyl-ACP + H+ + NADPH <=> 6-methyl-3-hydroxy-heptanoyl-ACP + NADP+  (cytosol)
   Genes: 0000000.0.peg.2173 or 0000000.0.peg.2503 or 0000000.0.peg.291 or 0000000.0.peg.2929 or 0000000.0.peg.3014 or 0000000.0.peg.3364 or 0000000.0.peg.933 or 0000000.0.peg.975

30. 6-methyl-3-hydroxy-heptanoyl-ACP hydro-lyase (3HAD6M7), EC 4.2.1.59
   6-methyl-3-hydroxy-heptanoyl-ACP => 6-methyl-trans-hept-2-enoyl-ACP + H2O  (cytosol)
   Genes: 0000000.0.peg.2932

31. 4-methyl-hexanoyl-ACPmalonyl-[acyl-carrier-protein] C-acyltransferase (decarboxylating) (3OAS4M6), EC 2.3.1.41
   4-methyl-hexanoyl-ACP + H+ + Malonyl-[acyl-carrier protein] => 6-methyl-3-oxo-octanoyl-ACP + acyl carrier protein + CO2  (cytosol)
   Genes: 0000000.0.peg.1872 and 0000000.0.peg.2930

32. 6-methyl-3-oxo-octanoyl-ACPNADP+ oxidoreductase (3OAR6M8), EC 1.1.1.100
   6-methyl-3-oxo-octanoyl-ACP + H+ + NADPH <=> 6-methyl-3-hydroxy-octanoyl-ACP + NADP+  (cytosol)
   Genes: 0000000.0.peg.2173 or 0000000.0.peg.2503 or 0000000.0.peg.291 or 0000000.0.peg.2929 or 0000000.0.peg.3014 or 0000000.0.peg.3364 or 0000000.0.peg.933 or 0000000.0.peg.975

33. 6-methyl-3-hydroxy-octanoyl-ACP hydro-lyase (3HAD6M8), EC 4.2.1.59
   6-methyl-3-hydroxy-octanoyl-ACP => 6-methyl-trans-oct-2-enoyl-ACP + H2O  (cytosol)
   Genes: 0000000.0.peg.2932

34. 5-methyl-hexanoyl-ACPmalonyl-[acyl-carrier-protein] C-acyltransferase (decarboxylating) (3OAS5M6), EC 2.3.1.41
   5-methyl-hexanoyl-ACP + H+ + Malonyl-[acyl-carrier protein] => 7-methyl-3-oxo-octanoyl-ACP + acyl carrier protein + CO2  (cytosol)
   Genes: 0000000.0.peg.1872 and 0000000.0.peg.2930

35. 7-methyl-3-oxo-octanoyl-ACPNADP+ oxidoreductase (3OAR7M8), EC 1.1.1.100
   7-methyl-3-oxo-octanoyl-ACP + H+ + NADPH <=> 7-methyl-3-hydroxy-octanoyl-ACP + NADP+  (cytosol)
   Genes: 0000000.0.peg.2173 or 0000000.0.peg.2503 or 0000000.0.peg.291 or 0000000.0.peg.2929 or 0000000.0.peg.3014 or 0000000.0.peg.3364 or 0000000.0.peg.933 or 0000000.0.peg.975

36. 7-methyl-3-hydroxy-octanoyl-ACP hydro-lyase (3HAD7M8), EC 4.2.1.59
   7-methyl-3-hydroxy-octanoyl-ACP => 7-methyl-trans-oct-2-enoyl-ACP + H2O  (cytosol)
   Genes: 0000000.0.peg.2932

37. 6-methyl-heptanoyl-ACPmalonyl-[acyl-carrier-protein] C-acyltransferase (decarboxylating) (3OAS6M7), EC 2.3.1.41
   6-methyl-heptanoyl-ACP + H+ + Malonyl-[acyl-carrier protein] => 8-methyl-3-oxo-nonanoyl-ACP + acyl carrier protein + CO2  (cytosol)
   Genes: 0000000.0.peg.1872 and 0000000.0.peg.2930

38. 8-methyl-3-oxo-nonanoyl-ACPNADP+ oxidoreductase (3OAR8M9), EC 1.1.1.100
   8-methyl-3-oxo-nonanoyl-ACP + H+ + NADPH <=> 8-methyl-3-hydroxy-nonanoyl-ACP + NADP+  (cytosol)
   Genes: 0000000.0.peg.2173 or 0000000.0.peg.2503 or 0000000.0.peg.291 or 0000000.0.peg.2929 or 0000000.0.peg.3014 or 0000000.0.peg.3364 or 0000000.0.peg.933 or 0000000.0.peg.975

39. 8-methyl-3-hydroxy-nonanoyl-ACP hydro-lyase (3HAD8M9), EC 4.2.1.59
   8-methyl-3-hydroxy-nonanoyl-ACP => 8-methyl-trans-non-2-enoyl-ACP + H2O  (cytosol)
   Genes: 0000000.0.peg.2932

40. 6-methyl-octanoyl-ACPmalonyl-[acyl-carrier-protein] C-acyltransferase (decarboxylating) (3OAS6M8), EC 2.3.1.41
   6-methyl-octanoyl-ACP + H+ + Malonyl-[acyl-carrier protein] => 8-methyl-3-oxo-decanoyl-ACP + acyl carrier protein + CO2  (cytosol)
   Genes: 0000000.0.peg.1872 and 0000000.0.peg.2930

41. 8-methyl-3-oxo-decanoyl-ACPNADP+ oxidoreductase (3OAR8M10), EC 1.1.1.100
   8-methyl-3-oxo-decanoyl-ACP + H+ + NADPH <=> 8-methyl-3-hydroxy-decanoyl-ACP + NADP+  (cytosol)
   Genes: 0000000.0.peg.2173 or 0000000.0.peg.2503 or 0000000.0.peg.291 or 0000000.0.peg.2929 or 0000000.0.peg.3014 or 0000000.0.peg.3364 or 0000000.0.peg.933 or 0000000.0.peg.975

42. 8-methyl-3-hydroxy-decanoyl-ACP hydro-lyase (3HAD8M10), EC 4.2.1.59
   8-methyl-3-hydroxy-decanoyl-ACP => 8-methyl-trans-dec-2-enoyl-ACP + H2O  (cytosol)
   Genes: 0000000.0.peg.2932

43. 7-methyl-octanoyl-ACPmalonyl-[acyl-carrier-protein] C-acyltransferase (decarboxylating) (3OAS7M8), EC 2.3.1.41
   7-methyl-octanoyl-ACP + H+ + Malonyl-[acyl-carrier protein] => 9-methyl-3-oxo-decanoyl-ACP + acyl carrier protein + CO2  (cytosol)
   Genes: 0000000.0.peg.1872 and 0000000.0.peg.2930

44. 9-methyl-3-oxo-decanoyl-ACPNADP+ oxidoreductase (3OAR9M10), EC 1.1.1.100
   9-methyl-3-oxo-decanoyl-ACP + H+ + NADPH <=> 9-methyl-3-hydroxy-decanoyl-ACP + NADP+  (cytosol)
   Genes: 0000000.0.peg.2173 or 0000000.0.peg.2503 or 0000000.0.peg.291 or 0000000.0.peg.2929 or 0000000.0.peg.3014 or 0000000.0.peg.3364 or 0000000.0.peg.933 or 0000000.0.peg.975

45. 9-methyl-3-hydroxy-decanoyl-ACP hydro-lyase (3HAD9M10), EC 4.2.1.59
   9-methyl-3-hydroxy-decanoyl-ACP => 9-methyl-trans-dec-2-enoyl-ACP + H2O  (cytosol)
   Genes: 0000000.0.peg.2932

46. 8-methyl-decanoyl-ACPmalonyl-[acyl-carrier-protein] C-acyltransferase (decarboxylating) (3OAS8M10), EC 2.3.1.41
   8-methyl-decanoyl-ACP + H+ + Malonyl-[acyl-carrier protein] => 10-methyl-3-oxo-dodecanoyl-ACP + acyl carrier protein + CO2  (cytosol)
   Genes: 0000000.0.peg.1872 and 0000000.0.peg.2930

47. 10-methyl-3-oxo-dodecanoyl-ACPNADP+ oxidoreductase (3OAR10M12), EC 1.1.1.100
   10-methyl-3-oxo-dodecanoyl-ACP + H+ + NADPH <=> 10-methyl-3-hydroxy-dodecanoyl-ACP + NADP+  (cytosol)
   Genes: 0000000.0.peg.2173 or 0000000.0.peg.2503 or 0000000.0.peg.291 or 0000000.0.peg.2929 or 0000000.0.peg.3014 or 0000000.0.peg.3364 or 0000000.0.peg.933 or 0000000.0.peg.975

48. 10-methyl-3-hydroxy-dodecanoyl-ACP hydro-lyase (3HAD10M12), EC 4.2.1.59
   10-methyl-3-hydroxy-dodecanoyl-ACP => 10-methyl-trans-dodec-2-enoyl-ACP + H2O  (cytosol)
   Genes: 0000000.0.peg.2932

49. 8-methyl-nonanoyl-ACPmalonyl-[acyl-carrier-protein] C-acyltransferase (decarboxylating) (3OAS8M9), EC 2.3.1.41
   8-methyl-nonanoyl-ACP + H+ + Malonyl-[acyl-carrier protein] => 10-methyl-3-oxo-undecanoyl-ACP + acyl carrier protein + CO2  (cytosol)
   Genes: 0000000.0.peg.1872 and 0000000.0.peg.2930

50. 10-methyl-3-oxo-undecanoyl-ACPNADP+ oxidoreductase (3OAR10M11), EC 1.1.1.100
   10-methyl-3-oxo-undecanoyl-ACP + H+ + NADPH <=> 10-methyl-3-hydroxy-undecanoyl-ACP + NADP+  (cytosol)
   Genes: 0000000.0.peg.2173 or 0000000.0.peg.2503 or 0000000.0.peg.291 or 0000000.0.peg.2929 or 0000000.0.peg.3014 or 0000000.0.peg.3364 or 0000000.0.peg.933 or 0000000.0.peg.975

51. 10-methyl-3-hydroxy-undecanoyl-ACP hydro-lyase (3HAD10M11), EC 4.2.1.59
   10-methyl-3-hydroxy-undecanoyl-ACP => 10-methyl-trans-undec-2-enoyl-ACP + H2O  (cytosol)
   Genes: 0000000.0.peg.2932

52. 9-methyl-decanoyl-ACPmalonyl-[acyl-carrier-protein] C-acyltransferase (decarboxylating) (3OAS9M10), EC 2.3.1.41
   9-methyl-decanoyl-ACP + H+ + Malonyl-[acyl-carrier protein] => 11-methyl-3-oxo-dodecanoyl-ACP + acyl carrier protein + CO2  (cytosol)
   Genes: 0000000.0.peg.1872 and 0000000.0.peg.2930

53. 11-methyl-3-oxo-dodecanoyl-ACPNADP+ oxidoreductase (3OAR11M12), EC 1.1.1.100
   11-methyl-3-oxo-dodecanoyl-ACP + H+ + NADPH <=> 11-methyl-3-hydroxy-dodecanoyl-ACP + NADP+  (cytosol)
   Genes: 0000000.0.peg.2173 or 0000000.0.peg.2503 or 0000000.0.peg.291 or 0000000.0.peg.2929 or 0000000.0.peg.3014 or 0000000.0.peg.3364 or 0000000.0.peg.933 or 0000000.0.peg.975

54. 11-methyl-3-hydroxy-dodecanoyl-ACP hydro-lyase (3HAD11M12), EC 4.2.1.59
   11-methyl-3-hydroxy-dodecanoyl-ACP => 11-methyl-trans-dodec-2-enoyl-ACP + H2O  (cytosol)
   Genes: 0000000.0.peg.2932

55. 3-hydroxyacyl-CoA ((R)-3-hydroxybutanoyl-CoA) (ECOAH1R), EC 4.2.1.55
   (R)-3-hydroxybutanoyl-CoA(4-) <=> crotonoyl-CoA(4-) + H2O  (cytosol)
   Genes: 0000000.0.peg.3205 and 0000000.0.peg.344

56. 2-Methylprop-2-enoyl-CoA (2-Methylbut-2-enoyl-CoA) (ECOAH9), EC 4.2.1.17
   2-methylcrotonoyl-CoA(4-) + H2O <=> (2S,3S)-3-hydroxy-2-methylbutanoyl-CoA(4-)  (cytosol)
   Genes: 0000000.0.peg.3183

57. fatty-acid--CoA ligase (ANTEISO15) (FACOALAI15), EC 6.2.1.3
   ATP + CoA + Fatty acid (Anteiso-C15:0) <=> fa4coa,Anteiso-C15:0 CoA Anteisopentadecanoyl-CoA + AMP + Diphosphate  (cytosol)
   Genes: 0000000.0.peg.2223

58. fatty-acid--CoA ligase (ANTEISO17) (FACOALAI17), EC 6.2.1.3
   ATP + CoA + Fatty acid (Anteiso-C17:0) <=> fa12coa,Anteiso-C17:0 CoA Anteisoheptadecanoyl-CoA + AMP + Diphosphate  (cytosol)
   Genes: 0000000.0.peg.2223

59. fatty-acid--CoA ligase (ISO14) (FACOALI14), EC 6.2.1.3
   ATP + CoA + Fatty acid (Iso-C14:0) <=> AMP + fa1coa,Iso-C14:0 CoA Isotetradecanoyl-CoA + Diphosphate  (cytosol)
   Genes: 0000000.0.peg.2223

60. fatty-acid--CoA ligase (ISO15) (FACOALI15), EC 6.2.1.3
   ATP + CoA + Fatty acid (Iso-C15:0) <=> AMP + fa3coa,Iso-C15:0 CoA Isopentadecanoyl-CoA + Diphosphate  (cytosol)
   Genes: 0000000.0.peg.2223

61. fatty-acid--CoA ligase (ISO16) (FACOALI16), EC 6.2.1.3
   ATP + CoA + Fatty acid (iso-C16:0) <=> AMP + fa6coa,Iso-C16:0 CoA Isohexadecanoyl-CoA + Diphosphate  (cytosol)
   Genes: 0000000.0.peg.2223

62. fatty-acid--CoA ligase (ISO17) (FACOALI17), EC 6.2.1.3
   ATP + CoA + Fatty acid (Iso-C17:0) <=> AMP + fa11coa, Iso-C17:0 CoA Isoheptadecanoyl-CoA + Diphosphate  (cytosol)
   Genes: 0000000.0.peg.2223

63. 3-hydroxy-palmetoyl-ACP synthesis (KAS_HP), EC 2.3.1.41
   2 H+ + Malonyl-[acyl-carrier protein] + Myristoyl-ACP (n-C14:0ACP) + NADPH => R-3-hydroxypalmitoyl-[acyl-carrier protein] + acyl carrier protein + CO2 + NADP+  (cytosol)